Nucleotide Metabolism in an organism or community that the file does not name
Subsystem of SRR9205696.asm1 (Gibbons-Lab/2021_microbiome_course_data), a genome-scale metabolic model of an organism or community that the file does not name. It holds 46 reactions and 18 genes.
The model file names no subsystems; reactions are grouped by the subsystem or pathway that their identifiers have in BiGG, VMH, KEGG or MetaCyc, so a group may be only a fragment of its pathway.

1. Adenylate kinase (Inorganic triphosphate), EC 2.7.4.3
   AMP + Inorganic triphosphate ⇌ ADP + Diphosphate  (cytosol)
   Genes: k141_14_351

2. Adenylate kinase (Inorganic triphosphate)
   AMP + Inorganic triphosphate ⇌ ADP + Diphosphate  (cytosol)
   Genes: k141_14_351

3. NCAIR synthetase and NCAIR mutase
   5-amino-1-(5-phospho-D-ribosyl)imidazole + ATP + Bicarbonate → 5-amino-1-(5-phospho-D-ribosyl)imidazole-4-carboxylate + ADP + H+ + Phosphate  (cytosol)
   Genes: k141_35_21 and k141_35_22

4. Aspartate carbamoyltransferase
   L-Aspartate + Carbamoyl phosphate → N-Carbamoyl-L-aspartate + H+ + Phosphate  (cytosol)
   Genes: k141_35_36

5. DTTP cytidine 5'-phosphotransferase
   Cytidine + DTTP ⇌ CMP + DTDP + H+  (cytosol)
   Genes: k141_49_32

6. CMP deaminase, EC 3.5.4.12
   CMP + H2O + H+ → Ammonium + UMP  (cytosol)
   Genes: k141_47_71

7. CTP synthase  NH3, EC 6.3.4.2
   ATP + Ammonium + UTP → ADP + CTP + 2 H+ + Phosphate  (cytosol)
   Genes: k141_8_67

8. Cytidine kinase (ATP)
   ATP + Cytidine → ADP + CMP + H+  (cytosol)
   Genes: k141_49_32

9. Cytidine kinase (GTP)
   Cytidine + GTP → CMP + GDP + H+  (cytosol)
   Genes: k141_49_32

10. Cytidylate kinase (dCMP,dGTP)
   Cytidine + DGTP ⇌ CMP + DGDP + H+  (cytosol)
   Genes: k141_49_32

11. DATP cytidine 5'-phosphotransferase
   Cytidine + DATP → CMP + DADP + H+  (cytosol)
   Genes: k141_49_32

12. Deoxyadenosine kinase
   ATP + Deoxyadenosine → ADP + DAMP + H+  (cytosol)
   Genes: k141_8_38

13. DATP uridine 5'-phosphotransferase
   DATP + Uridine → DADP + UMP + H+  (cytosol)
   Genes: k141_49_32

14. DCTP cytidine 5'-phosphotransferase
   Cytidine + DCTP → CMP + DCDP + H+  (cytosol)
   Genes: k141_49_32

15. ATP deoxyguanosine 5'-phosphotransferase
   ATP + Deoxyguanosine → ADP + DGMP + H+  (cytosol)
   Genes: k141_8_38

16. DGTP uridine 5'-phosphotransferase
   DGTP + Uridine → DGDP + UMP + H+  (cytosol)
   Genes: k141_49_32

17. Dihydoorotic acid dehydrogenase NAD
   (S)-Dihydroorotate + NAD+ → H+ + NADH + Orotate  (cytosol)
   Genes: k141_35_183 or (k141_35_41 and k141_35_42)

18. DTTP uridine 5'-phosphotransferase
   DTTP + Uridine → DTDP + UMP + H+  (cytosol)
   Genes: k141_49_32

19. DUTP cytidine 5'-phosphotransferase
   Cytidine + DUTP → CMP + DUDP + H+  (cytosol)
   Genes: k141_49_32

20. DUTP uridine 5'-phosphotransferase
   DUTP + Uridine → DUDP + UMP + H+  (cytosol)
   Genes: k141_49_32

21. Glutamyl-tRNA synthetase
   ATP + L-Glutamate + TRNA (Glu) → AMP + L-Glutamyl-tRNA(Glu) + Diphosphate  (cytosol)
   Genes: k141_47_184

22. 5-Methylcytosine aminohydrolase, EC 3.5.4.1
   5-Methylcytosine + H2O + H+ → Ammonium + Thymine  (cytosol)
   Genes: k141_52_35

23. Nucleoside triphosphate pyrophosphorylase (ditp)
   DITP(4-) + H2O → DIMP C10H12N4O7P + Diphosphate + H+  (cytosol)
   Genes: k141_44_89

24. Nucleoside triphosphate pyrophosphorylase (xtp)
   H2O + XTP → Diphosphate + Xanthosine 5'-phosphate + H+  (cytosol)
   Genes: k141_44_89

25. Nucleoside triphosphate pyrophosphorylase (dgtp)
   DGTP + H2O → DGMP + Diphosphate + H+  (cytosol)
   Genes: k141_44_89

26. Nucleoside triphosphate pyrophosphorylase (gtp)
   GTP + H2O → GMP + Diphosphate + H+  (cytosol)
   Genes: k141_44_89

27. Nucleoside triphosphate pyrophosphorylase (utp)
   H2O + UTP → Diphosphate + UMP + H+  (cytosol)
   Genes: k141_44_89

28. Nucleoside triphosphate pyrophosphorylase (itp)
   H2O + ITP → IMP + Diphosphate + H+  (cytosol)
   Genes: k141_44_89

29. Purine-nucleoside phosphorylase (Adenosine)
   Adenosine + Phosphate ⇌ Adenine + Alpha-D-Ribose 1-phosphate  (cytosol)
   Genes: k141_58_23

30. Purine-nucleoside phosphorylase (Deoxyadenosine)
   Deoxyadenosine + Phosphate ⇌ 2-Deoxy-D-ribose 1-phosphate + Adenine  (cytosol)
   Genes: k141_58_23

31. Deoxyuridine phosphorylase
   Deoxyuridine + Phosphate ⇌ 2-Deoxy-D-ribose 1-phosphate + Uracil  (cytosol)
   Genes: k141_58_23

32. Purine-nucleoside phosphorylase (Deoxyguanosine)
   Deoxyguanosine + Phosphate ⇌ 2-Deoxy-D-ribose 1-phosphate + Guanine  (cytosol)
   Genes: k141_58_23

33. Purine-nucleoside phosphorylase (Deoxyinosine)
   Deoxyinosine + Phosphate ⇌ 2-Deoxy-D-ribose 1-phosphate + Hypoxanthine  (cytosol)
   Genes: k141_58_23

34. Purine-nucleoside phosphorylase (Inosine)
   Inosine + Phosphate ⇌ Hypoxanthine + Alpha-D-Ribose 1-phosphate  (cytosol)
   Genes: k141_58_23

35. Purine-nucleoside phosphorylase (Xanthosine)
   Phosphate + Xanthosine ⇌ Alpha-D-Ribose 1-phosphate + Xanthine  (cytosol)
   Genes: k141_58_23

36. Purine-nucleoside phosphorylase (Guanosine)
   Guanosine + Phosphate → Guanine + Alpha-D-Ribose 1-phosphate  (cytosol)
   Genes: k141_58_23

37. Thymidine kinase (ATP:thymidine)
   ATP + Thymidine → ADP + DTMP + H+  (cytosol)
   Genes: k141_14_98

38. UTP cytidine 5'-phosphotransferase
   Cytidine + UTP → CMP + UDP + H+  (cytosol)
   Genes: k141_49_32

39. DCTP uridine 5'-phosphotransferase
   DCTP + Uridine → DCDP + UMP + H+  (cytosol)
   Genes: k141_49_32

40. UTP uridine 5'-phosphotransferase
   Uridine + UTP → UDP + UMP + H+  (cytosol)
   Genes: k141_49_32

41. Uridine kinase (ATP:Uridine)
   ATP + Uridine → ADP + UMP + H+  (cytosol)
   Genes: k141_49_32

42. Uridine kinase (GTP:Uridine)
   GTP + Uridine → GDP + UMP + H+  (cytosol)
   Genes: k141_49_32

43. Uridine kinase (ITP:Uridine)
   ITP + Uridine → IDP + UMP + H+  (cytosol)
   Genes: k141_49_32

44. ITP cytidine 5'-phosphotransferase
   Cytidine + ITP → CMP + IDP + H+  (cytosol)
   Genes: k141_14_43

45. Deoxyuridine kinase (ATP:Deoxyuridine)
   ATP + Deoxyuridine → ADP + DUMP + H+  (cytosol)
   Genes: k141_14_98

46. 5'-nucleotidase (dUMP)
   DUMP + H2O → Deoxyuridine + Phosphate  (cytosol)
   Genes: k141_14_344 or k141_14_98

Genes: k141_14_351, k141_35_21, k141_35_22, k141_35_36, k141_49_32, k141_47_71, k141_8_67, k141_8_38, k141_35_183, k141_35_41, k141_35_42, k141_14_98, k141_58_23, k141_47_184, k141_52_35, k141_14_344, k141_44_89, k141_14_43